One subsystem of C3R15 (sirno/niche_expansion_data), a genome-scale metabolic model of an organism or community that the file does not name: 6 reactions and 1 gene.
The model file names no subsystems; reactions are grouped by the subsystem or pathway that their identifiers have in BiGG, VMH, KEGG or MetaCyc, so a group may be only a fragment of its pathway.

1. 2hh24dd hydratase
   H2O + 2-Hydroxyhepta-2-4-dienedioate → 4-Hydroxy-2-ketopimelate  (cytosol)

2. 4h2kpi Lyase, EC 4.1.2.52
   4-Hydroxy-2-ketopimelate → Pyruvate + Succinic semialdehyde  (cytosol)

3. 4 hydroxyphenylacetate 3 monooxygenase FADH2, EC 1.14.14.9
   FADH2 + O2 + 4-Hydroxyphenylacetate → FAD + H2O + 3-4-Dihydroxyphenylacetate  (cytosol)

4. 3 4 dihydroxyphenylacetate 2 3 dioxygenase, EC 1.13.11.15
   O2 + 3-4-Dihydroxyphenylacetate → H+ + 2-Hydroxy-5-carboxymethylmuconate-Semialdehyde  (cytosol)

5. 4 carboxy 2 hydroxymuconate 6 semialdehyde dehydrogenase, EC 1.2.1.60
   H2O + NAD+ + 2-Hydroxy-5-carboxymethylmuconate-Semialdehyde → 2 H+ + NADH + 5-Carboxymethyl-2-hydroxymuconate  (cytosol)
   Genes: SEED_fig_6666666_289271_peg_326

6. 5 carboxymethyl 2 hydroxymuconate delta isomerase, EC 5.3.3.10
   5-Carboxymethyl-2-hydroxymuconate → 5-Carboxy-2-oxohept-3-enedioate  (cytosol)

Subsystem: 4 hydroxyphenylacetate catabolism